A KEGG organism pathway
Organism: Escherichia coli O81 ED1a (commensal) (Prokaryotes > Bacteria > Enterobacteria > Escherichia)
The steps and any description are KEGG's general ones. This genome's genes are matched to them by orthology.

Genes:
ddlB (ECED1_0093): D-alanine:D-alanine ligase [K01921; EC 6.3.2.4]
ddlA (ECED1_0404): D-alanine-D-alanine ligase A [K01921; EC 6.3.2.4]
dadX (ECED1_1332): alanine racemase 2, PLP-binding [K01775; EC 5.1.1.1]
alr (ECED1_4767): alanine racemase 1, PLP-binding, biosynthetic [K01775; EC 5.1.1.1]
murF (ECED1_0087): UDP-N-acetylmuramoyl-tripeptide:D-alanyl-D-alanine ligase [K01929; EC 6.3.2.10]
mraY (ECED1_0088): phospho-N-acetylmuramoyl-pentapeptide transferase [K01000; EC 2.7.8.13]
murG (ECED1_0091): N-acetylglucosaminyl transferase [K02563; EC 2.4.1.227]

The pathway described above: Vancomycin resistance - Escherichia coli O81 ED1a (commensal)
KEGG pathway ecq01502
Class: Human Diseases > Drug resistance: antimicrobial

Vancomycin (VCM) is a glycopeptide antibiotic agent that inhibits the synthesis of peptidolgycan in the production of bacterial cell walls. It is active in most Gram-positive bacteria and acts by binding to the D-Ala-D-Ala C-terminus of pentapeptide, thus blocking the addition of subunits to the peptidoglycan backbone. The resistance to VCM was first described among enterococci in the late 1980s in Europe. Subsequently, vancomycin-resistant enteococci (VRE) have been observed in many countries. The genes encoding resistance are carried on plasmids that can tranfer themselves from cell to cell and on tranponsons that can jump from plamids to the chromosome. Up to now, at least six resistance operon types are characterized, namely VanA, VanB, VanC, VanD, VanE and VanG. The VanA and VanB operons are detected on plasmids or in the chromosome, whereas the rest are found in the chromosome. In addition, Streptomyces, which is non-pathogenic, non-glycopeptide-producing actinomycete, also shows high-level resistance to VCM. In Streptomyces, novel genes (vanK and vanJ) are characterized with no counterparts found in the resistance clusters of pathogenic bacteria. The expression of vancomycin resistance pathway is induced by the VanS-VanR two component system, and D-Ala-D-Lac or D-Ala-D-Ser dipsipeptides are formed in place of D-Ala-D-Ala dipeptide. Thus, VCM cannot bind to pentadepsipeptide[D-Lac] or pentadepsipeptide[D-Ser]. The D-Ala-D-Lac variation shows high levels of resistance to VCM, especially in VanA type, wheras the D-Ala-D-Ser variation shows low levels of resistance. The modified pepidoglycan can interact with cross-linking enzymes (PBPs), thus cell wall is successfully formed.
